Model Exported from COBRA Toolbox (hongzhonglu/yeast_GEM_multi_omics_analysis): Arginine biosynthesis
Organism: Saccharomyces cerevisiae S288C
8 reactions and 7 genes.

1. acetylglutamate kinase
   ATP + N-acetyl-L-glutamate → ADP + N-acetyl-L-gamma-glutamyl phosphate  (cytoplasm)
   Genes: ARG56 [YER069W]

2. N-acetyl-g-glutamyl-phosphate reductase
   H+ + N-acetyl-L-gamma-glutamyl phosphate + NADPH → 2-acetamido-5-oxopentanoate + NADP(+) + phosphate  (cytoplasm)
   Genes: ARG56 [YER069W]

3. acteylornithine transaminase
   2-acetamido-5-oxopentanoate + L-glutamate → 2-oxoglutarate + N(2)-acetyl-L-ornithine  (cytoplasm)
   Genes: ARG8 [YOL140W]

4. ornithine transacetylase
   L-glutamate + N(2)-acetyl-L-ornithine → N-acetyl-L-glutamate + ornithine  (cytoplasm)
   Genes: ARG7 [YMR062C]

5. arginase
   H2O + L-arginine → ornithine + urea  (cytoplasm)
   Genes: CAR1 [YPL111W]

6. ornithine carbamoyltransferase
   carbamoyl phosphate + ornithine → H+ + L-citrulline + phosphate  (cytoplasm)
   Genes: ARG3 [YJL088W]

7. argininosuccinate synthase
   ATP + L-aspartate + L-citrulline ⇌ (N(omega)-L-arginino)succinic acid + AMP + diphosphate + H+  (cytoplasm)
   Genes: ARG1 [YOL058W]
   Note: MetaNetX ID curated (PR #220)

8. argininosuccinate lyase
   (N(omega)-L-arginino)succinic acid ⇌ fumarate + L-arginine  (cytoplasm)
   Genes: ARG4 [YHR018C]
   Note: MetaNetX ID curated (PR #220)

Genes: ARG56, ARG8, CAR1, ARG4, ARG1, ARG3, ARG7